Pathway: Biosynthesis of secondary metabolites - Pseudomonas zeae (part 3 of 3)
KEGG pathway pze01110
Organism: Pseudomonas zeae (Prokaryotes > Bacteria > other Gammaproteobacteria > Pseudomonas)
The steps and any description are KEGG's general ones. This genome's genes are matched to them by orthology.

Further reactions:
  L-Ornithine <=> Putrescine. L-Ornithine <=> Putrescine + CO2 (R00670, EC 4.1.1.17). Catalysed by ornithine decarboxylase: HU754_005460.
  S-Adenosylmethioninamine + Putrescine <=> Spermidine. S-Adenosylmethioninamine + Putrescine <=> 5'-Methylthioadenosine + Spermidine (R01920, EC 2.5.1.16). Catalysed by spermidine synthase: speE (HU754_010235).
  L-Ornithine <=> L-Proline. L-Ornithine <=> L-Proline + Ammonia (R00671, EC 4.3.1.12). Catalysed by ornithine cyclodeaminase: HU754_020320.
  sn-Glycerol 3-phosphate <=> Glycerone phosphate. sn-Glycerol 3-phosphate + NAD+ <=> Glycerone phosphate + NADH + H+ (R00842, EC 1.1.1.94). Catalysed by glycerol-3-phosphate dehydrogenase (NAD(P)+): HU754_022235.
  sn-Glycerol 3-phosphate <=> Glycerone phosphate. sn-Glycerol 3-phosphate + NADP+ <=> Glycerone phosphate + NADPH + H+ (R00844, EC 1.1.1.94). Catalysed by glycerol-3-phosphate dehydrogenase (NAD(P)+): HU754_022235.
  sn-Glycerol 3-phosphate <=> Glycerone phosphate. sn-Glycerol 3-phosphate + FAD <=> Glycerone phosphate + FADH2 (R00848, EC 1.1.5.3). Catalysed by glycerol-3-phosphate dehydrogenase: HU754_005090, glpD (HU754_023910).
  sn-Glycerol 3-phosphate <=> 1-Acyl-sn-glycerol 3-phosphate. sn-Glycerol 3-phosphate + Acyl-CoA <=> 1-Acyl-sn-glycerol 3-phosphate + CoA (R00851, EC 2.3.1.15). Catalysed by glycerol-3-phosphate O-acyltransferase: plsB (HU754_006955).
  sn-Glycerol 3-phosphate <=> 1-Acyl-sn-glycerol 3-phosphate. Acyl phosphate + sn-Glycerol 3-phosphate <=> 1-Acyl-sn-glycerol 3-phosphate + Orthophosphate (R12241, EC 2.3.1.275). Catalysed by acyl phosphate:glycerol-3-phosphate acyltransferase: plsY (HU754_027485).
  D-Ribulose 5-phosphate <=> D-Xylulose 5-phosphate (R01529, EC 5.1.3.1). Catalysed by ribulose-phosphate 3-epimerase: rpe (HU754_027360).
  2-Polyprenyl-6-methoxyphenol <=> 2-Polyprenyl-6-methoxy-1,4-benzoquinone. 2-Polyprenyl-6-methoxyphenol + Oxygen <=> 2-Polyprenyl-6-methoxy-1,4-benzoquinone + H2O (R08773, EC 1.14.13.-). Catalysed by 2-octaprenyl-6-methoxyphenol hydroxylase: ubiH.
  2-Polyprenyl-6-methoxy-1,4-benzoquinone <=> 2-Polyprenyl-3-methyl-6-methoxy-1,4-benzoquinone. 2-Polyprenyl-6-methoxy-1,4-benzoquinone + S-Adenosyl-L-methionine <=> 2-Polyprenyl-3-methyl-6-methoxy-1,4-benzoquinone + S-Adenosyl-L-homocysteine (R08774). Catalysed by demethylmenaquinone methyltransferase / 2-methoxy-6-polyprenyl-1,4-benzoquinol methylase: ubiE.
  2-Polyprenyl-3-methyl-6-methoxy-1,4-benzoquinone <=> 2-Polyprenyl-3-methyl-5-hydroxy-6-methoxy-1,4-benzoquinone. 2-Polyprenyl-3-methyl-6-methoxy-1,4-benzoquinone + Reduced acceptor + Oxygen <=> 2-Polyprenyl-3-methyl-5-hydroxy-6-methoxy-1,4-benzoquinone + Acceptor + H2O (R08775, EC 1.14.13.-). Catalysed by 3-demethoxyubiquinol 3-hydroxylase: coq7.
  D-Fructose 1,6-bisphosphate <=> Glycerone phosphate + D-Glyceraldehyde 3-phosphate (R01068, EC 4.1.2.13). Catalysed by fructose-bisphosphate aldolase, class II: fba (HU754_028105).
  D-Glyceraldehyde 3-phosphate <=> Glycerone phosphate (R01015, EC 5.3.1.1). Catalysed by triosephosphate isomerase (TIM): tpiA (HU754_005315).
  D-Glyceraldehyde 3-phosphate <=> 3-Phospho-D-glyceroyl phosphate. D-Glyceraldehyde 3-phosphate + Orthophosphate + NAD+ <=> 3-Phospho-D-glyceroyl phosphate + NADH + H+ (R01061, EC 1.2.1.12). Catalysed by glyceraldehyde 3-phosphate dehydrogenase (phosphorylating): HU754_020565, gap (HU754_023100).
  D-Glyceraldehyde 3-phosphate + D-Fructose 6-phosphate <=> D-Erythrose 4-phosphate + D-Xylulose 5-phosphate. D-Fructose 6-phosphate + D-Glyceraldehyde 3-phosphate <=> D-Erythrose 4-phosphate + D-Xylulose 5-phosphate (R01067, EC 2.2.1.1). Catalysed by transketolase: tkt (HU754_028130).
  D-Glyceraldehyde 3-phosphate + Sedoheptulose 7-phosphate <=> D-Xylulose 5-phosphate + D-Ribose 5-phosphate. Sedoheptulose 7-phosphate + D-Glyceraldehyde 3-phosphate <=> D-Ribose 5-phosphate + D-Xylulose 5-phosphate (R01641, EC 2.2.1.1). Catalysed by transketolase: tkt.
  D-Ribose 5-phosphate <=> 5-Phospho-alpha-D-ribose 1-diphosphate. ATP + D-Ribose 5-phosphate <=> AMP + 5-Phospho-alpha-D-ribose 1-diphosphate (R01049, EC 2.7.6.1). Catalysed by ribose-phosphate pyrophosphokinase: HU754_025185.
  D-Ribose 5-phosphate <=> D-Ribulose 5-phosphate (R01056, EC 5.3.1.6). Catalysed by ribose 5-phosphate isomerase A: rpiA (HU754_028690).
  D-Glyceraldehyde 3-phosphate + Sedoheptulose 7-phosphate <=> D-Erythrose 4-phosphate + D-Fructose 6-phosphate. Sedoheptulose 7-phosphate + D-Glyceraldehyde 3-phosphate <=> D-Erythrose 4-phosphate + D-Fructose 6-phosphate (R08575, EC 2.2.1.2). Catalysed by transaldolase: tal (HU754_020470).
  D-Fructose 6-phosphate <=> D-Fructose 1,6-bisphosphate. D-Fructose 1,6-bisphosphate + H2O <=> D-Fructose 6-phosphate + Orthophosphate (R00762, EC 3.1.3.11). Catalysed by fructose-1,6-bisphosphatase I: HU754_002875.
  L-2-Aminoadipate <=> 2-Oxoadipate. L-2-Aminoadipate + 2-Oxoglutarate <=> 2-Oxoadipate + L-Glutamate (R01939, EC 2.6.1.39). Catalysed by 2-aminoadipate transaminase: HU754_010140.
  2-Oxoadipate <=> Glutaryl-CoA. 2-Oxoadipate + CoA + NAD+ <=> Glutaryl-CoA + CO2 + NADH + H+ (R01933, EC 1.2.1.-). Catalysed by dihydrolipoyl dehydrogenase: lpdA; 2-oxoglutarate dehydrogenase E2 component (dihydrolipoamide succinyltransferase): odhB.
  Glutaryl-CoA <=> Crotonoyl-CoA. Glutaryl-CoA + Electron-transferring flavoprotein <=> Crotonoyl-CoA + Reduced electron-transferring flavoprotein + CO2 (R02488, EC 1.3.8.6). Catalysed by glutaryl-CoA dehydrogenase: HU754_001620.
  Indole <=> L-Tryptophan. L-Serine + Indole <=> L-Tryptophan + H2O (R00674, EC 4.2.1.20). Catalysed by tryptophan synthase alpha chain: trpA; tryptophan synthase beta chain: trpB.
  S-Adenosyl-L-methionine <=> S-Adenosylmethioninamine. S-Adenosyl-L-methionine + H+ <=> S-Adenosylmethioninamine + CO2 (R00178, EC 4.1.1.50). Catalysed by S-adenosylmethionine decarboxylase: speD (HU754_027310).
  Shikimate <=> 3-Dehydroshikimate. Shikimate + PQQ <=> 3-Dehydroshikimate + PQQH2 (R02415, EC 1.1.5.8). Catalysed by quinate dehydrogenase (quinone): HU754_014285.
  Urea <=> Urea-1-carboxylate. ATP + Urea + HCO3- <=> ADP + Orthophosphate + Urea-1-carboxylate (R00774, EC 6.3.4.6). Catalysed by urea/guanidine carboxylase: uca (HU754_008185).
  Urea-1-carboxylate <=> CO2. Urea-1-carboxylate + H2O <=> 2 CO2 + 2 Ammonia (R00005, EC 3.5.1.54). Catalysed by allophanate hydrolase: atzF (HU754_008180).
  L-Arginine <=> L-Citrulline. L-Arginine + H2O <=> L-Citrulline + Ammonia (R00552, EC 3.5.3.6). Catalysed by arginine deiminase: arcA (HU754_023155).
  L-Arginine <=> Agmatine. L-Arginine <=> Agmatine + CO2 (R00566, EC 4.1.1.19). Catalysed by arginine decarboxylase: HU754_012680; arginine decarboxylase: speA (HU754_004540).
  Agmatine <=> Putrescine. Agmatine + H2O <=> Putrescine + Urea (R01157, EC 3.5.3.11). Catalysed by agmatinase: speB (HU754_015730).
  Agmatine <=> N-Carbamoylputrescine. Agmatine + H2O <=> N-Carbamoylputrescine + Ammonia (R01416, EC 3.5.3.12). Catalysed by agmatine deiminase: aguA (HU754_002505), aguA (HU754_012490).
  Prephenate <=> 3-(4-Hydroxyphenyl)pyruvate. Prephenate + NAD+ <=> 3-(4-Hydroxyphenyl)pyruvate + CO2 + NADH + H+ (R01728, EC 1.3.1.12). Catalysed by cyclohexadieny/prephenate dehydrogenase / 3-phosphoshikimate 1-carboxyvinyltransferase: HU754_021540.
  Isocitrate <=> Oxalosuccinate. Isocitrate + NADP+ <=> Oxalosuccinate + NADPH + H+ (R01899, EC 1.1.1.42). Catalysed by isocitrate dehydrogenase: HU754_011535, icd (HU754_011540).
  Oxalosuccinate <=> 2-Oxoglutarate. Oxalosuccinate <=> 2-Oxoglutarate + CO2 (R00268, EC 1.1.1.42). Catalysed by isocitrate dehydrogenase: HU754_011535, icd.
  (S)-Malate <=> Oxaloacetate. (S)-Malate + Quinone <=> Oxaloacetate + Hydroquinone (R00361, EC 1.1.5.4). Catalysed by malate dehydrogenase (quinone): mqo (HU754_018495), mqo (HU754_025035).
  (S)-Malate <=> Fumarate. (S)-Malate <=> Fumarate + H2O (R01082, EC 4.2.1.2). Catalysed by fumarate hydratase, class I: HU754_023505; fumarate hydratase, class II: HU754_005700, HU754_021630.
  D-Glucose 1-phosphate <=> alpha-D-Glucose 6-phosphate (R00959, EC 5.4.2.2). Catalysed by phosphoglucomutase: pgm (HU754_013975); phosphomannomutase / phosphoglucomutase: HU754_000145.
  alpha-D-Glucose 6-phosphate <=> beta-D-Glucose 6-phosphate (R02739, EC 5.1.3.15, 5.3.1.9). Catalysed by glucose-6-phosphate 1-epimerase: HU754_000550; glucose-6-phosphate isomerase: pgi (HU754_025555).
  beta-D-Glucose 6-phosphate <=> D-Glucono-1,5-lactone 6-phosphate. beta-D-Glucose 6-phosphate + NADP+ <=> D-Glucono-1,5-lactone 6-phosphate + NADPH + H+ (R02736, EC 1.1.1.363, 1.1.1.49). Catalysed by glucose-6-phosphate 1-dehydrogenase: zwf (HU754_015660), zwf (HU754_023035).
  D-Glucono-1,5-lactone 6-phosphate <=> 6-Phospho-D-gluconate. D-Glucono-1,5-lactone 6-phosphate + H2O <=> 6-Phospho-D-gluconate (R02035, EC 3.1.1.31). Catalysed by 6-phosphogluconolactonase: pgl (HU754_023030); 6-phosphogluconolactonase: HU754_017370.
  6-Phospho-D-gluconate <=> D-Ribulose 5-phosphate. 6-Phospho-D-gluconate + NADP+ <=> D-Ribulose 5-phosphate + CO2 + NADPH + H+ (R01528, EC 1.1.1.44). Catalysed by 6-phosphogluconate dehydrogenase: gnd (HU754_015665).
  6-Phospho-D-gluconate <=> D-Ribulose 5-phosphate. 6-Phospho-D-gluconate + NAD+ <=> D-Ribulose 5-phosphate + CO2 + NADH + H+ (R10221, EC 1.1.1.343). Catalysed by 6-phosphogluconate dehydrogenase: gnd.
  beta-D-Glucose 6-phosphate <=> D-Glucono-1,5-lactone 6-phosphate. beta-D-Glucose 6-phosphate + NAD+ <=> D-Glucono-1,5-lactone 6-phosphate + NADH + H+ (R10907, EC 1.1.1.363). Catalysed by glucose-6-phosphate 1-dehydrogenase: zwf.
  alpha-D-Glucose 6-phosphate <=> beta-D-Fructose 6-phosphate (R02740, EC 5.3.1.9). Catalysed by glucose-6-phosphate isomerase: pgi.
  alpha-D-Glucose 6-phosphate <=> D-Fructose 6-phosphate (R13199, EC 5.3.1.9). Catalysed by glucose-6-phosphate isomerase: pgi.
  D-Glucose 1-phosphate <=> D-Glucose 6-phosphate (R08639, EC 5.4.2.2). Catalysed by phosphoglucomutase: pgm; phosphomannomutase / phosphoglucomutase: HU754_000145.
  D-Glucose 6-phosphate <=> D-Glucose. ATP + D-Glucose <=> ADP + D-Glucose 6-phosphate (R00299, EC 2.7.1.2). Catalysed by glucokinase: HU754_023090.
  D-Gluconic acid <=> 6-Phospho-D-gluconate. ATP + D-Gluconic acid <=> ADP + 6-Phospho-D-gluconate (R01737, EC 2.7.1.12). Catalysed by gluconokinase: HU754_022915.
  D-Glucose <=> D-Glucono-1,5-lactone. D-Glucose + Ubiquinone <=> D-Glucono-1,5-lactone + Ubiquinol (R06620, EC 1.1.5.2). Catalysed by quinoprotein glucose dehydrogenase: HU754_024115.
  D-Glucose 6-phosphate <=> D-Fructose 6-phosphate (R00771, EC 5.3.1.9). Catalysed by glucose-6-phosphate isomerase: pgi.
  1D-myo-Inositol 3-phosphate <=> myo-Inositol. 1D-myo-Inositol 3-phosphate + H2O <=> myo-Inositol + Orthophosphate (R01187, EC 3.1.3.25). Catalysed by myo-inositol-1(or 4)-monophosphatase: HU754_024380.
  Starch <=> D-Glucose 1-phosphate. Starch + Orthophosphate <=> Amylose + D-Glucose 1-phosphate (R02111, EC 2.4.1.1). Catalysed by glycogen phosphorylase: HU754_002860; 4-alpha-glucanotransferase: malQ (HU754_015885).
  Starch <=> Maltose + Dextrin. Starch <=> Dextrin + Maltose (R02112, EC 3.2.1.1). Catalysed by maltose alpha-D-glucosyltransferase / alpha-amylase: treS (HU754_015950).
  Maltodextrin <=> Maltose. Maltodextrin + H2O <=> Maltose (R11262, EC 3.2.1.1). Catalysed by maltose alpha-D-glucosyltransferase / alpha-amylase: treS.
  L-Homoserine <=> O-Succinyl-L-homoserine. Succinyl-CoA + L-Homoserine <=> CoA + O-Succinyl-L-homoserine (R01777, EC 2.3.1.46). Catalysed by homoserine O-acetyltransferase/O-succinyltransferase: HU754_028400.
  Succinate <=> Succinyl-CoA. ATP + Succinate + CoA <=> ADP + Orthophosphate + Succinyl-CoA (R00405, EC 6.2.1.5). Catalysed by succinyl-CoA synthetase alpha subunit: sucD (HU754_009640); succinyl-CoA synthetase beta subunit: sucC (HU754_009635).
  Succinate <=> Fumarate. Quinone + Succinate <=> Hydroquinone + Fumarate (R02164, EC 1.3.5.1). Catalysed by succinate dehydrogenase flavoprotein subunit: sdhA (HU754_009610); succinate dehydrogenase iron-sulfur subunit: HU754_009615; succinate dehydrogenase cytochrome b subunit: sdhC (HU754_009600); succinate dehydrogenase membrane anchor subunit: sdhD (HU754_009605).
  Succinate <=> Succinyl-CoA. Succinyl-CoA + Acetate <=> Acetyl-CoA + Succinate (R10343, EC 2.8.3.18). Catalysed by succinyl-CoA:acetate CoA-transferase: HU754_001595.
  L-Threonine <=> Glycine. L-Threonine <=> Glycine + Acetaldehyde (R00751, EC 4.1.2.48). Catalysed by threonine aldolase: ltaE (HU754_022595), HU754_027860.
  L-Threonine <=> 2-Oxobutanoate. L-Threonine <=> 2-Oxobutanoate + Ammonia (R00996, EC 4.3.1.19). Catalysed by threonine dehydratase: ilvA.
  beta-Citronellol <=> (R)-(+)-Citronellal. beta-Citronellol + NAD+ <=> (R)-(+)-Citronellal + NADH + H+ (R10125, EC 1.1.1.-). Catalysed by citronellol/citronellal dehydrogenase: HU754_020975; citronellol/citronellal dehydrogenase: HU754_027865.
  Penicillin <=> 6-Aminopenicillanate. Penicillin + H2O <=> Carboxylate + 6-Aminopenicillanate (R02170, EC 3.5.1.11). Catalysed by penicillin G amidase: HU754_028755.
  Fe-coproporphyrin III <=> Coproporphyrin III. Fe-coproporphyrin III + 2 H+ <=> Coproporphyrin III + Fe2+ (R11329, EC 4.99.1.9). Catalysed by protoporphyrin/coproporphyrin ferrochelatase: hemH.
  Aminofructose 6-phosphate <=> Iminoerythrose 4-phosphate. Aminofructose 6-phosphate + D-Ribose 5-phosphate <=> Iminoerythrose 4-phosphate + Sedoheptulose 7-phosphate (R06590, EC 2.2.1.1). Catalysed by transketolase: tkt.
  AMP <=> ADP. ATP + AMP <=> 2 ADP (R00127, EC 2.7.4.3). Catalysed by adenylate kinase: adk (HU754_006885).
  IMP <=> 1-(5'-Phosphoribosyl)-5-formamido-4-imidazolecarboxamide. IMP + H2O <=> 1-(5'-Phosphoribosyl)-5-formamido-4-imidazolecarboxamide (R01127, EC 3.5.4.10). Catalysed by phosphoribosylaminoimidazolecarboxamide formyltransferase / IMP cyclohydrolase: purH (HU754_004470).
  IMP <=> Xanthosine 5'-phosphate. IMP + NAD+ + H2O <=> Xanthosine 5'-phosphate + NADH + H+ (R01130, EC 1.1.1.205). Catalysed by IMP dehydrogenase: guaB (HU754_024240).
  Xanthosine 5'-phosphate <=> Xanthine. Xanthosine 5'-phosphate + Diphosphate <=> Xanthine + 5-Phospho-alpha-D-ribose 1-diphosphate (R02142, EC 2.4.2.22, 2.4.2.8). Catalysed by hypoxanthine phosphoribosyltransferase: HU754_025050; xanthine phosphoribosyltransferase: HU754_000010.
  Xanthosine 5'-phosphate <=> Xanthosine. Xanthosine 5'-phosphate + H2O <=> Xanthosine + Orthophosphate (R02719, EC 3.1.3.5). Catalysed by 5'-nucleotidase: HU754_021265; 5'/3'-nucleotidase: surE (HU754_007170).
  Xanthosine <=> Xanthine. Xanthosine + Orthophosphate <=> Xanthine + alpha-D-Ribose 1-phosphate (R02297, EC 2.4.2.1). Catalysed by purine/pyrimidine-nucleoside phosphorylase: HU754_021005.
  L-Asparagine <=> L-Aspartate. L-Asparagine + H2O <=> L-Aspartate + Ammonia (R00485, EC 3.5.1.1, 3.5.1.38). Catalysed by L-asparaginase: HU754_000590; glutamin-(asparagin-)ase: HU754_019400.
  Sulfate <=> Adenylyl sulfate. ATP + Sulfate <=> Diphosphate + Adenylyl sulfate (R00529, EC 2.7.7.4). Catalysed by bifunctional enzyme CysN/CysC: cysN (HU754_005845); sulfate adenylyltransferase subunit 2: cysD (HU754_005840).
  L-Asparagine <=> L-Aspartate. ATP + L-Aspartate + L-Glutamine + H2O <=> AMP + Diphosphate + L-Asparagine + L-Glutamate (R00578, EC 6.3.5.4). Catalysed by asparagine synthase (glutamine-hydrolysing): HU754_021660.
  N-Acetylornithine <=> L-Ornithine. N-Acetylornithine + H2O <=> Acetate + L-Ornithine (R00669, EC 3.5.1.16). Catalysed by acetylornithine deacetylase: argE (HU754_017750), argE (HU754_028870).
  Ethanol <=> Acetaldehyde. Ethanol + NADP+ <=> Acetaldehyde + NADPH + H+ (R00746, EC 1.1.1.2). Catalysed by alcohol dehydrogenase (NADP+): HU754_012905, HU754_021760.
  Ethanol <=> Acetaldehyde. Ethanol + NAD+ <=> Acetaldehyde + NADH + H+ (R00754, EC 1.1.1.1). Catalysed by S-(hydroxymethyl)glutathione dehydrogenase / alcohol dehydrogenase: HU754_007150; alcohol dehydrogenase: yiaY (HU754_008035).
  5-Phosphoribosylamine <=> 5-Phospho-alpha-D-ribose 1-diphosphate. 5-Phosphoribosylamine + Diphosphate + L-Glutamate <=> L-Glutamine + 5-Phospho-alpha-D-ribose 1-diphosphate + H2O (R01072, EC 2.4.2.14). Catalysed by amidophosphoribosyltransferase: purF (HU754_019490).
  L-Leucine <=> 4-Methyl-2-oxopentanoate. L-Leucine + H2O + NAD+ <=> 4-Methyl-2-oxopentanoate + Ammonia + NADH + H+ (R01088, EC 1.4.1.9). Catalysed by leucine dehydrogenase: HU754_006040.
  L-Leucine <=> 4-Methyl-2-oxopentanoate. L-Leucine + 2-Oxoglutarate <=> 4-Methyl-2-oxopentanoate + L-Glutamate (R01090, EC 2.6.1.42). Catalysed by branched-chain amino acid aminotransferase: HU754_012060.
  Butanoyl-CoA <=> Crotonoyl-CoA. Butanoyl-CoA + FAD <=> FADH2 + Crotonoyl-CoA (R01175, EC 1.3.8.1, 1.3.8.7). Catalysed by butyryl-CoA dehydrogenase: HU754_015435; acyl-CoA dehydrogenase: HU754_010650, HU754_011225.
  alpha-D-Glucose <=> beta-D-Glucose (R01602, EC 5.1.3.3). Catalysed by aldose 1-epimerase: HU754_019915, HU754_026175.
  beta-D-Glucose <=> beta-D-Glucose 6-phosphate. ATP + beta-D-Glucose <=> ADP + beta-D-Glucose 6-phosphate (R01600, EC 2.7.1.2). Catalysed by glucokinase: HU754_023090.
  Apo-[acyl-carrier protein] <=> Acyl-carrier protein. CoA + Apo-[acyl-carrier protein] <=> Adenosine 3',5'-bisphosphate + Acyl-carrier protein (R01625, EC 2.7.8.7). Catalysed by enterobactin synthetase component D / holo-[acyl-carrier protein] synthase: HU754_022405.
  alpha-D-Glucose <=> alpha-D-Glucose 6-phosphate. ATP + alpha-D-Glucose <=> ADP + alpha-D-Glucose 6-phosphate (R01786, EC 2.7.1.2). Catalysed by glucokinase: HU754_023090.
  (S)-3-Hydroxybutanoyl-CoA <=> Acetoacetyl-CoA. (S)-3-Hydroxybutanoyl-CoA + NAD+ <=> Acetoacetyl-CoA + NADH + H+ (R01975, EC 1.1.1.35). Catalysed by 3-hydroxyacyl-CoA dehydrogenase / enoyl-CoA hydratase / 3-hydroxybutyryl-CoA epimerase: HU754_010275; 3-hydroxyacyl-CoA dehydrogenase / enoyl-CoA hydratase / 3-hydroxybutyryl-CoA epimerase / enoyl-CoA isomerase: fadB (HU754_020640).
  N-Acetylornithine <=> N-Acetyl-L-glutamate 5-semialdehyde. N-Acetylornithine + 2-Oxoglutarate <=> N-Acetyl-L-glutamate 5-semialdehyde + L-Glutamate (R02283, EC 2.6.1.11). Catalysed by acetylornithine/N-succinyldiaminopimelate aminotransferase: HU754_024530, HU754_027625.
  Prunasin <=> Mandelonitrile. Prunasin + H2O <=> Mandelonitrile + D-Glucose (R02558, EC 3.2.1.21). Catalysed by beta-glucosidase: bglX.
  Prunasin <=> Amygdalin. Prunasin + D-Glucose <=> Amygdalin + H2O (R02985, EC 3.2.1.21). Catalysed by beta-glucosidase: bglX.
  (S)-3-Hydroxybutanoyl-CoA <=> Crotonoyl-CoA. (S)-3-Hydroxybutanoyl-CoA <=> Crotonoyl-CoA + H2O (R03026, EC 4.2.1.17). Catalysed by enoyl-CoA hydratase: HU754_015430; 3-hydroxyacyl-CoA dehydrogenase / enoyl-CoA hydratase / 3-hydroxybutyryl-CoA epimerase: HU754_010275; 3-hydroxyacyl-CoA dehydrogenase / enoyl-CoA hydratase / 3-hydroxybutyryl-CoA epimerase / enoyl-CoA isomerase: fadB.
  (S)-2-Methylbutanoyl-CoA <=> 2-Methylbut-2-enoyl-CoA. (S)-2-Methylbutanoyl-CoA + Acceptor <=> 2-Methylbut-2-enoyl-CoA + Reduced acceptor (R03172, EC 1.3.8.1, 1.3.8.7). Catalysed by butyryl-CoA dehydrogenase: HU754_015435; acyl-CoA dehydrogenase: HU754_010650, HU754_011225.
  Links (S)-2-Methylbutanoyl-CoA and CoA. (S)-2-Methylbutanoyl-CoA + Enzyme N6-(dihydrolipoyl)lysine <=> CoA + [Dihydrolipoyllysine-residue (2-methylpropanoyl)transferase] S-(2-methylbutanoyl)dihydrolipoyllysine (R03174, EC 2.3.1.168). Catalysed by 2-oxoisovalerate dehydrogenase E2 component (dihydrolipoyl transacylase): HU754_012070.
  5-Phosphoribosylamine <=> 5'-Phosphoribosylglycinamide. ATP + 5-Phosphoribosylamine + Glycine <=> ADP + Orthophosphate + 5'-Phosphoribosylglycinamide (R04144, EC 6.3.4.13). Catalysed by phosphoribosylamine---glycine ligase: purD (HU754_004465).
  5'-Phosphoribosylglycinamide <=> 5'-Phosphoribosyl-N-formylglycinamide. 10-Formyltetrahydrofolate + 5'-Phosphoribosylglycinamide <=> Tetrahydrofolate + 5'-Phosphoribosyl-N-formylglycinamide (R04325, EC 2.1.2.2). Catalysed by phosphoribosylglycinamide formyltransferase 1: purN (HU754_009710).
  5'-Phosphoribosyl-N-formylglycinamide <=> 2-(Formamido)-N1-(5'-phosphoribosyl)acetamidine. ATP + 5'-Phosphoribosyl-N-formylglycinamide + L-Glutamine + H2O <=> ADP + Orthophosphate + 2-(Formamido)-N1-(5'-phosphoribosyl)acetamidine + L-Glutamate (R04463, EC 6.3.5.3). Catalysed by phosphoribosylformylglycinamidine synthase: purL (HU754_006505).
  2-(Formamido)-N1-(5'-phosphoribosyl)acetamidine <=> Aminoimidazole ribotide. ATP + 2-(Formamido)-N1-(5'-phosphoribosyl)acetamidine <=> ADP + Orthophosphate + Aminoimidazole ribotide (R04208, EC 6.3.3.1). Catalysed by phosphoribosylformylglycinamidine cyclo-ligase: purM (HU754_009715).
  Aminoimidazole ribotide <=> 5-Carboxyamino-1-(5-phospho-D-ribosyl)imidazole. ATP + Aminoimidazole ribotide + HCO3- <=> ADP + Orthophosphate + 5-Carboxyamino-1-(5-phospho-D-ribosyl)imidazole (R07404, EC 6.3.4.18). Catalysed by 5-(carboxyamino)imidazole ribonucleotide synthase: HU754_000565.
  5-Carboxyamino-1-(5-phospho-D-ribosyl)imidazole <=> 1-(5-Phospho-D-ribosyl)-5-amino-4-imidazolecarboxylate (R07405, EC 5.4.99.18). Catalysed by 5-(carboxyamino)imidazole ribonucleotide mutase: purE (HU754_000570).
  1-(5-Phospho-D-ribosyl)-5-amino-4-imidazolecarboxylate <=> 1-(5'-Phosphoribosyl)-5-amino-4-(N-succinocarboxamide)-imidazole. ATP + 1-(5-Phospho-D-ribosyl)-5-amino-4-imidazolecarboxylate + L-Aspartate <=> ADP + Orthophosphate + 1-(5'-Phosphoribosyl)-5-amino-4-(N-succinocarboxamide)-imidazole (R04591, EC 6.3.2.6). Catalysed by phosphoribosylaminoimidazole-succinocarboxamide synthase: HU754_008380.
  1-(5'-Phosphoribosyl)-5-amino-4-(N-succinocarboxamide)-imidazole <=> 1-(5'-Phosphoribosyl)-5-amino-4-imidazolecarboxamide. 1-(5'-Phosphoribosyl)-5-amino-4-(N-succinocarboxamide)-imidazole <=> Fumarate + 1-(5'-Phosphoribosyl)-5-amino-4-imidazolecarboxamide (R04559, EC 4.3.2.2). Catalysed by adenylosuccinate lyase: purB (HU754_011515).
  1-(5'-Phosphoribosyl)-5-amino-4-imidazolecarboxamide <=> 1-(5'-Phosphoribosyl)-5-formamido-4-imidazolecarboxamide. 10-Formyltetrahydrofolate + 1-(5'-Phosphoribosyl)-5-amino-4-imidazolecarboxamide <=> Tetrahydrofolate + 1-(5'-Phosphoribosyl)-5-formamido-4-imidazolecarboxamide (R04560, EC 2.1.2.3). Catalysed by phosphoribosylaminoimidazolecarboxamide formyltransferase / IMP cyclohydrolase: purH.
  5'-Phosphoribosylglycinamide <=> 5'-Phosphoribosyl-N-formylglycinamide. Formate + ATP + 5'-Phosphoribosylglycinamide <=> ADP + Orthophosphate + 5'-Phosphoribosyl-N-formylglycinamide (R06974, EC 6.3.1.21). Catalysed by phosphoribosylglycinamide formyltransferase 2: purT (HU754_006595).
  (2S,3S)-3-Hydroxy-2-methylbutanoyl-CoA <=> 2-Methylacetoacetyl-CoA. (2S,3S)-3-Hydroxy-2-methylbutanoyl-CoA + NAD+ <=> 2-Methylacetoacetyl-CoA + NADH + H+ (R04203, EC 1.1.1.35). Catalysed by 3-hydroxyacyl-CoA dehydrogenase / enoyl-CoA hydratase / 3-hydroxybutyryl-CoA epimerase: HU754_010275; 3-hydroxyacyl-CoA dehydrogenase / enoyl-CoA hydratase / 3-hydroxybutyryl-CoA epimerase / enoyl-CoA isomerase: fadB.
  (2S,3S)-3-Hydroxy-2-methylbutanoyl-CoA <=> 2-Methylbut-2-enoyl-CoA. (2S,3S)-3-Hydroxy-2-methylbutanoyl-CoA <=> 2-Methylbut-2-enoyl-CoA + H2O (R04204, EC 4.2.1.17). Catalysed by enoyl-CoA hydratase: HU754_015430; 3-hydroxyacyl-CoA dehydrogenase / enoyl-CoA hydratase / 3-hydroxybutyryl-CoA epimerase: HU754_010275; 3-hydroxyacyl-CoA dehydrogenase / enoyl-CoA hydratase / 3-hydroxybutyryl-CoA epimerase / enoyl-CoA isomerase: fadB.
  2-Octaprenyl-6-methoxy-1,4-benzoquinone <=> 2-Octaprenyl-3-methyl-6-methoxy-1,4-benzoquinone. 2-Octaprenyl-6-methoxy-1,4-benzoquinone + S-Adenosyl-L-methionine <=> 2-Octaprenyl-3-methyl-6-methoxy-1,4-benzoquinone + S-Adenosyl-L-homocysteine (R04990). Catalysed by demethylmenaquinone methyltransferase / 2-methoxy-6-polyprenyl-1,4-benzoquinol methylase: ubiE.
  2-Octaprenyl-3-methyl-5-hydroxy-6-methoxy-1,4-benzoquinone <=> Ubiquinone-8. 2-Octaprenyl-3-methyl-5-hydroxy-6-methoxy-1,4-benzoquinone + S-Adenosyl-L-methionine <=> Ubiquinone-8 + S-Adenosyl-L-homocysteine (R05614, EC 2.1.1.64). Catalysed by 2-polyprenyl-6-hydroxyphenyl methylase / 3-demethylubiquinone-9 3-methyltransferase: ubiG.
  Ethanol <=> Acetaldehyde. Ethanol + Ubiquinone <=> Acetaldehyde + Ubiquinol (R09479, EC 1.1.5.5). Catalysed by alcohol dehydrogenase (quinone), cytochrome c subunit: HU754_001460.
  Tabtoxinine-beta-lactam <=> N1-Acetyl-tabtoxinine-beta-lactam. Acetyl-CoA + Tabtoxinine-beta-lactam <=> CoA + N1-Acetyl-tabtoxinine-beta-lactam (R10893, EC 2.3.1.-). Catalysed by acetyltransferase: HU754_004335.
  UDP-glucose <=> D-Glucose 1-phosphate. UTP + D-Glucose 1-phosphate <=> Diphosphate + UDP-glucose (R00289, EC 2.7.7.9). Catalysed by UTP--glucose-1-phosphate uridylyltransferase: galU (HU754_013480), galU (HU754_020415).
  D-Fructose <=> D-Fructose 6-phosphate. ATP + D-Fructose <=> ADP + D-Fructose 6-phosphate (R00760, EC 2.7.1.4). Catalysed by fructokinase: HU754_013765.
  Sucrose <=> D-Fructose. Sucrose + H2O <=> D-Fructose + D-Glucose (R00801, EC 3.2.1.26). Catalysed by beta-fructofuranosidase: HU754_015265.
  (S)-3-Methyl-2-oxopentanoic acid + Enzyme N6-(lipoyl)lysine <=> [Dihydrolipoyllysine-residue (2-methylpropanoyl)transferase] S-(2-methylbutanoyl)dihydrolipoyllysine + CO2 (R04225, EC 1.2.4.4). Catalysed by 2-oxoisovalerate dehydrogenase E1 component subunit alpha: HU754_012080; 2-oxoisovalerate dehydrogenase E1 component subunit beta: HU754_012075.
  Enzyme N6-(dihydrolipoyl)lysine + NAD+ <=> Enzyme N6-(lipoyl)lysine + NADH + H+ (R07618, EC 1.8.1.4). Catalysed by dihydrolipoyl dehydrogenase: lpdA.

Other genes on the map:
  glpE (HU754_027450): thiosulfate sulfurtransferase GlpE [K02439; EC 2.8.1.1]
  plsX (HU754_021960): phosphate acyltransferase PlsX [K03621; EC 2.3.1.274]
  HU754_010895: SidA/IucD/PvdA family monooxygenase [K10531; EC 1.14.13.195, 1.14.13.196]
  aguB (HU754_002500): N-carbamoylputrescine amidase [K12251; EC 3.5.1.53]

Modules complete in this genome:
  Valine/isoleucine biosynthesis, pyruvate => valine / 2-oxobutanoate => isoleucine (M00019)
  Cysteine biosynthesis, serine => cysteine (M00021)
  Shikimate pathway, phosphoenolpyruvate + erythrose-4P => chorismate (M00022)
  Tryptophan biosynthesis, chorismate => tryptophan (M00023)
  Phenylalanine biosynthesis, chorismate => phenylpyruvate => phenylalanine (M00024)
  Riboflavin biosynthesis, plants and bacteria, GTP => riboflavin/FMN/FAD (M00125)
  Histidine biosynthesis, PRPP => histidine (M00026)
  Tyrosine biosynthesis, chorismate => arogenate => tyrosine (M00040)
  Ubiquinone biosynthesis, prokaryotes, chorismate (+ polyprenyl-PP) => ubiquinol (M00117)
  Pantothenate biosynthesis, valine/L-aspartate => pantothenate (M00119)
  Threonine biosynthesis, aspartate => homoserine => threonine (M00018)
  Heme biosynthesis, plants and bacteria, glutamate => heme (M00121)
  Leucine biosynthesis, 2-oxoisovalerate => 2-oxoisocaproate (M00432)
  Siroheme biosynthesis, glutamyl-tRNA => siroheme (M00846)
  dTDP-L-Rha biosynthesis, Glc-1P => dTDP-L-Rha (M00793)
